Mannan Metabolism in an organism or community that the file does not name
Subsystem of SRR9275266.asm1 (Gibbons-Lab/2021_microbiome_course_data), a genome-scale metabolic model of an organism or community that the file does not name. It holds 5 reactions and 2 genes.
The model file names no subsystems; reactions are grouped by the subsystem or pathway that their identifiers have in BiGG, VMH, KEGG or MetaCyc, so a group may be only a fragment of its pathway.

- Glucomannan (n=4 repeat units, glc beta-1,4 man) + 3 H2O => D-Glucose + 3 D-Mannose in the cytosol. Hydrolysis of glucomannan, encoded by k79_117_53 and k79_193_8.
- Glucomannan (n=6 repeat units, glc beta-1,4 man) + 5 H2O => 2 D-Glucose + 4 D-Mannose in the cytosol. Hydrolysis of glucomannan, encoded by k79_117_53 and k79_193_8.
- H2O + Mannotetraose => D-Mannose + Mannotriose (beta-1,4) in the cytosol. Mannase, encoded by k79_193_8.
- H2O + Mannotriose (beta-1,4) => D-Mannose + Mannobiose (beta-1,4) in the cytosol. Mannase, encoded by k79_193_8.
- H2O + Mannobiose (beta-1,4) => 2 D-Mannose in the cytosol. Mannase, encoded by k79_193_8.

Genes: k79_117_53, k79_193_8